# Biosynthesis of cofactors - Zunongwangia profunda (part 1 of 2)
KEGG pathway zpr01240
Organism: Zunongwangia profunda (Prokaryotes > Bacteria > Bacteroidota > Zunongwangia)
Projected from a reference pathway through KEGG orthologs, so not all of it need apply to this organism.
Class: Pathway map

Heme biosynthesis, plants and bacteria, glutamate => heme (module M00121, complete in this genome):
Step 1: L-Glutamate => L-Glutamyl-tRNA(Glu). tRNA(Glu) + L-Glutamate + ATP <=> L-Glutamyl-tRNA(Glu) + Diphosphate + AMP (R05578, EC 6.1.1.17). Catalysed by glutamyl-tRNA synthetase: ZPR_0027.
Step 2: L-Glutamyl-tRNA(Glu) => (S)-4-Amino-5-oxopentanoate. L-Glutamyl-tRNA(Glu) + NADPH + H+ <=> (S)-4-Amino-5-oxopentanoate + tRNA(Glu) + NADP+ (R04109, EC 1.2.1.70). Catalysed by glutamyl-tRNA reductase: ZPR_0113.
Step 3: (S)-4-Amino-5-oxopentanoate => 5-Aminolevulinate. 5-Aminolevulinate <=> (S)-4-Amino-5-oxopentanoate (R02272, EC 5.4.3.8). Catalysed by glutamate-1-semialdehyde 2,1-aminomutase: ZPR_0797.
Step 4: 5-Aminolevulinate => Porphobilinogen. 2 5-Aminolevulinate <=> Porphobilinogen + 2 H2O (R00036, EC 4.2.1.24). Catalysed by porphobilinogen synthase: ZPR_0105.
Step 5: Porphobilinogen => Hydroxymethylbilane. 4 Porphobilinogen + H2O <=> Hydroxymethylbilane + 4 Ammonia (R00084, EC 2.5.1.61). Catalysed by hydroxymethylbilane synthase: ZPR_0112.
Step 6: Hydroxymethylbilane => Uroporphyrinogen III. Hydroxymethylbilane <=> Uroporphyrinogen III + H2O (R03165, EC 4.2.1.75). Catalysed by uroporphyrinogen-III synthase: ZPR_0111, ZPR_0488.
Step 7: Uroporphyrinogen III => Coproporphyrinogen III. Uroporphyrinogen III <=> Coproporphyrinogen III + 4 CO2 (R03197, EC 4.1.1.37). Catalysed by uroporphyrinogen decarboxylase: ZPR_0110.
Step 8: Coproporphyrinogen III => Protoporphyrinogen IX. Coproporphyrinogen III + Oxygen <=> Protoporphyrinogen IX + 2 CO2 + 2 H2O (R03220, EC 1.3.3.3). Catalysed by coproporphyrinogen III oxidase: ZPR_0107. Alternatively: Coproporphyrinogen III + 2 S-Adenosyl-L-methionine <=> Protoporphyrinogen IX + 2 CO2 + 2 L-Methionine + 2 5'-Deoxyadenosine (R06895, EC 1.3.98.3). Catalysed by oxygen-independent coproporphyrinogen III oxidase: ZPR_1915.
Step 9: Protoporphyrinogen IX => Protoporphyrin. Protoporphyrinogen IX + 3 Quinone <=> Protoporphyrin + 3 Hydroquinone (R09489, EC 1.3.5.3). Catalysed by menaquinone-dependent protoporphyrinogen oxidase: ZPR_1057. Alternatively: Protoporphyrinogen IX + 3 Acceptor <=> Protoporphyrin + 3 Reduced acceptor (R12605, EC 1.3.99.-). Catalysed by protoporphyrinogen IX oxidase: ZPR_0118.
Step 10: Protoporphyrin => Heme. Protoporphyrin + Fe2+ <=> Heme + 2 H+ (R00310, EC 4.98.1.1). Catalysed by protoporphyrin/coproporphyrin ferrochelatase: ZPR_0116.

Pyrimidine ribonucleotide biosynthesis, UMP => UDP/UTP,CDP/CTP (module M00052, complete in this genome):
Step 1: UMP <=> UDP. ATP + UMP <=> ADP + UDP (R00158, EC 2.7.4.22). Catalysed by uridylate kinase: ZPR_4532.
Step 2: UDP <=> UTP. ATP + UDP <=> ADP + UTP (R00156, EC 2.7.4.6). Catalysed by nucleoside-diphosphate kinase: ZPR_1690.
Step 3: UTP => CTP. ATP + UTP + Ammonia <=> ADP + Orthophosphate + CTP (R00571, EC 6.3.4.2). Catalysed by CTP synthase: ZPR_2908. Alternatively: ATP + UTP + L-Glutamine + H2O <=> ADP + Orthophosphate + CTP + L-Glutamate (R00573, EC 6.3.4.2). Catalysed by CTP synthase: ZPR_2908.
Step 4: CTP <=> CDP. ATP + CDP <=> ADP + CTP (R00570, EC 2.7.4.6). Catalysed by nucleoside-diphosphate kinase: ZPR_1690.

Pantothenate biosynthesis, valine/L-aspartate => pantothenate (module M00119, complete in this genome):
Step 1: L-Valine <=> 3-Methyl-2-oxobutanoic acid. L-Valine + 2-Oxoglutarate <=> 3-Methyl-2-oxobutanoic acid + L-Glutamate (R01214, EC 2.6.1.42). Catalysed by branched-chain amino acid aminotransferase: ZPR_1637, ZPR_2522, ZPR_3127.
Step 2: 3-Methyl-2-oxobutanoic acid => 2-Dehydropantoate. 5,10-Methylenetetrahydrofolate + 3-Methyl-2-oxobutanoic acid + H2O <=> Tetrahydrofolate + 2-Dehydropantoate (R01226, EC 2.1.2.11). Catalysed by 3-methyl-2-oxobutanoate hydroxymethyltransferase: ZPR_1701.
Step 3: 2-Dehydropantoate => (R)-Pantoate. (R)-Pantoate + NADP+ <=> 2-Dehydropantoate + NADPH + H+ (R02472, EC 1.1.1.169). Catalysed by 2-dehydropantoate 2-reductase: ZPR_4438.
Step 4: New starting compound: L-Aspartate => beta-Alanine. L-Aspartate <=> beta-Alanine + CO2 (R00489, EC 4.1.1.11). Catalysed by aspartate 1-decarboxylase: ZPR_4520.
Step 5: (R)-Pantoate + beta-Alanine => Pantothenate. ATP + (R)-Pantoate + beta-Alanine <=> AMP + Diphosphate + Pantothenate (R02473, EC 6.3.2.1). Catalysed by pantoate--beta-alanine ligase: ZPR_4519.

Coenzyme A biosynthesis, pantothenate => CoA (module M00120, complete in this genome):
Step 1: Pantothenate => D-4'-Phosphopantothenate. ATP + Pantothenate <=> ADP + D-4'-Phosphopantothenate (R03018, EC 2.7.1.33). Catalysed by type III pantothenate kinase: ZPR_0638.
Step 2: D-4'-Phosphopantothenate => (R)-4'-Phosphopantothenoyl-L-cysteine. CTP + D-4'-Phosphopantothenate + L-Cysteine <=> CMP + Diphosphate + (R)-4'-Phosphopantothenoyl-L-cysteine (R04231, EC 6.3.2.5). Catalysed by phosphopantothenoylcysteine decarboxylase / phosphopantothenate---cysteine ligase: ZPR_3245.
Step 3: (R)-4'-Phosphopantothenoyl-L-cysteine => Pantetheine 4'-phosphate. (R)-4'-Phosphopantothenoyl-L-cysteine <=> Pantetheine 4'-phosphate + CO2 (R03269, EC 4.1.1.36). Catalysed by phosphopantothenoylcysteine decarboxylase / phosphopantothenate---cysteine ligase: ZPR_3245.
Step 4: Pantetheine 4'-phosphate => Dephospho-CoA. ATP + Pantetheine 4'-phosphate <=> Diphosphate + Dephospho-CoA (R03035, EC 2.7.7.3). Catalysed by pantetheine-phosphate adenylyltransferase: ZPR_0818.
Step 5: Dephospho-CoA => CoA. ATP + Dephospho-CoA <=> ADP + CoA (R00130, EC 2.7.1.24). Catalysed by dephospho-CoA kinase: ZPR_3239.

Biotin biosynthesis, pimeloyl-ACP/CoA => biotin (module M00123, complete in this genome):
Step 1: Pimeloyl-[acyl-carrier protein] => 8-Amino-7-oxononanoate. Pimeloyl-[acyl-carrier protein] + L-Alanine <=> 8-Amino-7-oxononanoate + Acyl-carrier protein + CO2 (R10124, EC 2.3.1.47). Catalysed by 8-amino-7-oxononanoate synthase: ZPR_4503.
Step 2: New starting compound: Pimeloyl-CoA => 8-Amino-7-oxononanoate. Pimeloyl-CoA + L-Alanine <=> 8-Amino-7-oxononanoate + CoA + CO2 (R03210, EC 2.3.1.47). Catalysed by 8-amino-7-oxononanoate synthase: ZPR_4503.
Step 3: 8-Amino-7-oxononanoate => 7,8-Diaminononanoate. S-Adenosyl-L-methionine + 8-Amino-7-oxononanoate <=> S-Adenosyl-4-methylthio-2-oxobutanoate + 7,8-Diaminononanoate (R03231, EC 2.6.1.62). Catalysed by adenosylmethionine---8-amino-7-oxononanoate aminotransferase: ZPR_4501.
Step 4: 7,8-Diaminononanoate => Dethiobiotin. ATP + 7,8-Diaminononanoate + CO2 <=> ADP + Orthophosphate + Dethiobiotin (R03182, EC 6.3.3.3). Catalysed by dethiobiotin synthetase: ZPR_4502.
Step 5: Dethiobiotin => Biotin. Dethiobiotin + Sulfur donor + 2 S-Adenosyl-L-methionine + 2 e- + 2 H+ <=> Biotin + 2 L-Methionine + 2 5'-Deoxyadenosine (R01078, EC 2.8.1.6). Catalysed by biotin synthase: ZPR_4499.

Adenine ribonucleotide biosynthesis, IMP => ADP,ATP (module M00049, complete in this genome):
Step 1: IMP => N6-(1,2-Dicarboxyethyl)-AMP. GTP + IMP + L-Aspartate <=> GDP + Orthophosphate + N6-(1,2-Dicarboxyethyl)-AMP (R01135, EC 6.3.4.4). Catalysed by adenylosuccinate synthase: ZPR_1674, ZPR_2223.
Step 2: N6-(1,2-Dicarboxyethyl)-AMP => AMP. N6-(1,2-Dicarboxyethyl)-AMP <=> Fumarate + AMP (R01083, EC 4.3.2.2). Catalysed by adenylosuccinate lyase: ZPR_2104.
Step 3: AMP => ADP. ATP + AMP <=> 2 ADP (R00127, EC 2.7.4.3). Catalysed by adenylate kinase: ZPR_3901.
Step 4: ADP => ATP. ATP + NDP <=> ADP + Nucleoside triphosphate (R00331, EC 2.7.4.6). Catalysed by nucleoside-diphosphate kinase: ZPR_1690.

Lipoic acid biosynthesis, plants and bacteria, octanoyl-ACP => dihydrolipoyl-E2/H (module M00881, complete in this genome):
Step 1: Octanoyl-[acp] => [Lipoyl-carrier protein E2]-N6-octanoyl-L-lysine. Octanoyl-[acp] + Lipoyl-carrier protein E2 <=> [Lipoyl-carrier protein E2]-N6-octanoyl-L-lysine + Acyl-carrier protein (R12427, EC 2.3.1.181). Catalysed by lipoyl(octanoyl) transferase: ZPR_0680.
Step 2: [Lipoyl-carrier protein E2]-N6-octanoyl-L-lysine => Enzyme N6-(dihydrolipoyl)lysine. [Lipoyl-carrier protein E2]-N6-octanoyl-L-lysine + [Fe-S] cluster scaffold protein carrying a [4Fe-4S]2+ cluster + 2 S-Adenosyl-L-methionine + 2 Reduced [2Fe-2S] ferredoxin + 8 H+ <=> Enzyme N6-(dihydrolipoyl)lysine + [Fe-S] cluster scaffold protein + 2 Hydrogen sulfide + 4 Fe2+ + 2 L-Methionine + 2 5'-Deoxyadenosine + 2 Oxidized [2Fe-2S] ferredoxin (R12423, EC 2.8.1.8). Catalysed by lipoyl synthase: ZPR_3748.
Step 3: From the substrate of step 1: Octanoyl-[acp] => [Glycine cleavage system H]-N6-octanoyl-L-lysine. Octanoyl-[acp] + Glycine cleavage system H <=> [Glycine cleavage system H]-N6-octanoyl-L-lysine + Acyl-carrier protein (R12428, EC 2.3.1.181). Catalysed by lipoyl(octanoyl) transferase: ZPR_0680.
Step 4: [Glycine cleavage system H]-N6-octanoyl-L-lysine => Dihydrolipoylprotein. [Glycine cleavage system H]-N6-octanoyl-L-lysine + [Fe-S] cluster scaffold protein carrying a [4Fe-4S]2+ cluster + 2 S-Adenosyl-L-methionine + 2 Reduced [2Fe-2S] ferredoxin + 8 H+ <=> Dihydrolipoylprotein + [Fe-S] cluster scaffold protein + 2 Hydrogen sulfide + 4 Fe2+ + 2 L-Methionine + 2 5'-Deoxyadenosine + 2 Oxidized [2Fe-2S] ferredoxin (R12424, EC 2.8.1.8). Catalysed by lipoyl synthase: ZPR_3748.

Riboflavin biosynthesis, plants and bacteria, GTP => riboflavin/FMN/FAD (module M00125, partly present):
Step 1: GTP => 2,5-Diamino-6-(5-phospho-D-ribosylamino)pyrimidin-4(3H)-one. GTP + 4 H2O <=> Formate + 2,5-Diamino-6-(5-phospho-D-ribosylamino)pyrimidin-4(3H)-one + 2 Orthophosphate (R00425, EC 3.5.4.25). Catalysed by 3,4-dihydroxy 2-butanone 4-phosphate synthase / GTP cyclohydrolase II: ZPR_2864.
Step 2: 2,5-Diamino-6-(5-phospho-D-ribosylamino)pyrimidin-4(3H)-one => 5-Amino-6-(5'-phosphoribosylamino)uracil. 2,5-Diamino-6-(5-phospho-D-ribosylamino)pyrimidin-4(3H)-one + H2O <=> 5-Amino-6-(5'-phosphoribosylamino)uracil + Ammonia (R03459, EC 3.5.4.26). Catalysed by diaminohydroxyphosphoribosylaminopyrimidine deaminase / 5-amino-6-(5-phosphoribosylamino)uracil reductase: ZPR_3586.
Step 3: 5-Amino-6-(5'-phosphoribosylamino)uracil => 5-Amino-6-(5'-phospho-D-ribitylamino)uracil. 5-Amino-6-(5'-phospho-D-ribitylamino)uracil + NADP+ <=> 5-Amino-6-(5'-phosphoribosylamino)uracil + NADPH + H+ (R03458, EC 1.1.1.193). Catalysed by diaminohydroxyphosphoribosylaminopyrimidine deaminase / 5-amino-6-(5-phosphoribosylamino)uracil reductase: ZPR_3586.
Step 4: 5-Amino-6-(5'-phospho-D-ribitylamino)uracil => 5-Amino-6-(1-D-ribitylamino)uracil. Reaction R07280. No gene is listed for this step.
Step 5: New starting compound: D-Ribulose 5-phosphate => L-3,4-Dihydroxybutan-2-one 4-phosphate. D-Ribulose 5-phosphate <=> L-3,4-Dihydroxybutan-2-one 4-phosphate + Formate (R07281, EC 4.1.99.12). Catalysed by 3,4-dihydroxy 2-butanone 4-phosphate synthase / GTP cyclohydrolase II: ZPR_2864.
Step 6: 5-Amino-6-(1-D-ribitylamino)uracil + L-3,4-Dihydroxybutan-2-one 4-phosphate => 6,7-Dimethyl-8-(D-ribityl)lumazine. 5-Amino-6-(1-D-ribitylamino)uracil + L-3,4-Dihydroxybutan-2-one 4-phosphate <=> 6,7-Dimethyl-8-(D-ribityl)lumazine + 2 H2O + Orthophosphate (R04457, EC 2.5.1.78). Catalysed by 6,7-dimethyl-8-ribityllumazine synthase: ZPR_1456.
Step 7: 6,7-Dimethyl-8-(D-ribityl)lumazine => Riboflavin. 2 6,7-Dimethyl-8-(D-ribityl)lumazine <=> Riboflavin + 5-Amino-6-(1-D-ribitylamino)uracil (R00066, EC 2.5.1.9). Catalysed by riboflavin synthase: ZPR_4626.
Step 8: Riboflavin => FMN. ATP + Riboflavin <=> ADP + FMN (R00549, EC 2.7.1.26). Catalysed by riboflavin kinase / FMN adenylyltransferase: ZPR_0451.
Step 9: FMN => FAD. ATP + FMN <=> Diphosphate + FAD (R00161, EC 2.7.7.2). Catalysed by riboflavin kinase / FMN adenylyltransferase: ZPR_0451.

Pimeloyl-ACP biosynthesis, BioC-BioH pathway, malonyl-ACP => pimeloyl-ACP (module M00572, partly present):
Step 1: Malonyl-[acyl-carrier protein] => Malonyl-[acp] methyl ester. Reaction R09543. No gene is listed for this step.
Step 2: Malonyl-[acp] methyl ester => 3-Ketoglutaryl-[acp] methyl ester. Malonyl-[acp] methyl ester + Malonyl-[acyl-carrier protein] <=> 3-Ketoglutaryl-[acp] methyl ester + CO2 + Acyl-carrier protein (R10115, EC 2.3.1.179, 2.3.1.41). Catalysed by 3-oxoacyl-[acyl-carrier-protein] synthase I: ZPR_2771; 3-oxoacyl-[acyl-carrier-protein] synthase II: ZPR_0279, ZPR_2768, ZPR_4500.
Step 3: 3-Ketoglutaryl-[acp] methyl ester => 3-Hydroxyglutaryl-[acp] methyl ester. 3-Ketoglutaryl-[acp] methyl ester + NADPH + H+ <=> 3-Hydroxyglutaryl-[acp] methyl ester + NADP+ (R10116, EC 1.1.1.100). Catalysed by 3-oxoacyl-[acyl-carrier protein] reductase: ZPR_2378, ZPR_2616, ZPR_2775.
Step 4: 3-Hydroxyglutaryl-[acp] methyl ester => Enoylglutaryl-[acp] methyl ester. 3-Hydroxyglutaryl-[acp] methyl ester <=> Enoylglutaryl-[acp] methyl ester + H2O (R10117, EC 4.2.1.59). Catalysed by 3-hydroxyacyl-[acyl-carrier-protein] dehydratase: ZPR_2764.
Step 5: Enoylglutaryl-[acp] methyl ester => Glutaryl-[acp] methyl ester. Enoylglutaryl-[acp] methyl ester + NADPH + H+ <=> Glutaryl-[acp] methyl ester + NADP+ (R10118, EC 1.3.1.10). Catalysed by enoyl-[acyl-carrier protein] reductase I: ZPR_3242.
Step 6: Glutaryl-[acp] methyl ester => 3-Ketopimeloyl-[acp] methyl ester. Glutaryl-[acp] methyl ester + Malonyl-[acyl-carrier protein] <=> 3-Ketopimeloyl-[acp] methyl ester + CO2 + Acyl-carrier protein (R10119, EC 2.3.1.179, 2.3.1.41). Catalysed by 3-oxoacyl-[acyl-carrier-protein] synthase I: ZPR_2771; 3-oxoacyl-[acyl-carrier-protein] synthase II: ZPR_0279, ZPR_2768, ZPR_4500.
Step 7: 3-Ketopimeloyl-[acp] methyl ester => 3-Hydroxypimeloyl-[acp] methyl ester. 3-Ketopimeloyl-[acp] methyl ester + NADPH + H+ <=> 3-Hydroxypimeloyl-[acp] methyl ester + NADP+ (R10120, EC 1.1.1.100). Catalysed by 3-oxoacyl-[acyl-carrier protein] reductase: ZPR_2378, ZPR_2616, ZPR_2775.
Step 8: 3-Hydroxypimeloyl-[acp] methyl ester => Enoylpimeloyl-[acp] methyl ester. 3-Hydroxypimeloyl-[acp] methyl ester <=> Enoylpimeloyl-[acp] methyl ester + H2O (R10121, EC 4.2.1.59). Catalysed by 3-hydroxyacyl-[acyl-carrier-protein] dehydratase: ZPR_2764.
Step 9: Enoylpimeloyl-[acp] methyl ester => Pimeloyl-[acyl-carrier protein] methyl ester. Enoylpimeloyl-[acp] methyl ester + NADPH + H+ <=> Pimeloyl-[acyl-carrier protein] methyl ester + NADP+ (R10122, EC 1.3.1.10). Catalysed by enoyl-[acyl-carrier protein] reductase I: ZPR_3242.
Step 10: Pimeloyl-[acyl-carrier protein] methyl ester => Pimeloyl-[acyl-carrier protein]. Reaction R09725. No gene is listed for this step.

Tetrahydrofolate biosynthesis, GTP => THF (module M00126, partly present):
Step 1: GTP => Formamidopyrimidine nucleoside triphosphate. GTP + H2O <=> Formamidopyrimidine nucleoside triphosphate (R00428, EC 3.5.4.16). Catalysed by GTP cyclohydrolase IA: ZPR_2547, ZPR_3785.
Step 2: Formamidopyrimidine nucleoside triphosphate => 2,5-Diaminopyrimidine nucleoside triphosphate. Formamidopyrimidine nucleoside triphosphate + H2O <=> 2,5-Diaminopyrimidine nucleoside triphosphate + Formate (R05046, EC 3.5.4.16). Catalysed by GTP cyclohydrolase IA: ZPR_2547, ZPR_3785.
Step 3: 2,5-Diaminopyrimidine nucleoside triphosphate <=> 2,5-Diamino-6-(5'-triphosphoryl-3',4'-trihydroxy-2'-oxopentyl)-amino-4-oxopyrimidine (R05048, EC 3.5.4.16). Catalysed by GTP cyclohydrolase IA: ZPR_2547, ZPR_3785.
Step 4: 2,5-Diamino-6-(5'-triphosphoryl-3',4'-trihydroxy-2'-oxopentyl)-amino-4-oxopyrimidine => 7,8-Dihydroneopterin 3'-triphosphate. 7,8-Dihydroneopterin 3'-triphosphate + H2O <=> 2,5-Diamino-6-(5'-triphosphoryl-3',4'-trihydroxy-2'-oxopentyl)-amino-4-oxopyrimidine (R04639, EC 3.5.4.16). Catalysed by GTP cyclohydrolase IA: ZPR_2547, ZPR_3785.
Step 5: 7,8-Dihydroneopterin 3'-triphosphate => Dihydroneopterin phosphate. Reaction R04638. No gene is listed for this step.
Step 6: Dihydroneopterin phosphate => 7,8-Dihydroneopterin. Reaction R04621. No gene is listed for this step.
  Alternative to steps 5-6: 7,8-Dihydroneopterin 3'-triphosphate => 7,8-Dihydroneopterin. 7,8-Dihydroneopterin 3'-triphosphate + 3 H2O <=> 7,8-Dihydroneopterin + 3 Orthophosphate (R04620, EC 3.1.3.1). Catalysed by alkaline phosphatase: ZPR_1965, ZPR_1966, ZPR_3185; alkaline phosphatase D: ZPR_1689.
Step 7: 7,8-Dihydroneopterin => 6-(Hydroxymethyl)-7,8-dihydropterin. 7,8-Dihydroneopterin <=> Glycolaldehyde + 6-(Hydroxymethyl)-7,8-dihydropterin (R03504, EC 4.1.2.25). Catalysed by 7,8-dihydroneopterin aldolase/epimerase/oxygenase: ZPR_0020.
Step 8: 6-(Hydroxymethyl)-7,8-dihydropterin => 6-Hydroxymethyl-7,8-dihydropterin diphosphate. Reaction R03503. No gene is listed for this step.
Step 9: From the product of step 7: 6-(Hydroxymethyl)-7,8-dihydropterin => Dihydropteroate. 6-(Hydroxymethyl)-7,8-dihydropterin + 4-Aminobenzoate <=> Dihydropteroate + H2O (R03066, EC 2.5.1.15). Catalysed by dihydropteroate synthase: ZPR_0979.
Step 10: From the product of step 8: 6-Hydroxymethyl-7,8-dihydropterin diphosphate => Dihydropteroate. 6-Hydroxymethyl-7,8-dihydropterin diphosphate + 4-Aminobenzoate <=> Diphosphate + Dihydropteroate (R03067, EC 2.5.1.15). Catalysed by dihydropteroate synthase: ZPR_0979.
Step 11: Dihydropteroate => Dihydrofolate. ATP + Dihydropteroate + L-Glutamate <=> ADP + Orthophosphate + Dihydrofolate (R02237, EC 6.3.2.12, 6.3.2.17). Catalysed by dihydrofolate synthase / folylpolyglutamate synthase: ZPR_3931.
Step 12: Dihydrofolate <=> Tetrahydrofolate. Tetrahydrofolate + NAD+ <=> Dihydrofolate + NADH + H+ (R00936, EC 1.5.1.3). Catalysed by dihydrofolate reductase: ZPR_3674. Alternatively: Tetrahydrofolate + NADP+ <=> Dihydrofolate + NADPH + H+ (R00939, EC 1.5.1.3). Catalysed by dihydrofolate reductase: ZPR_3674.

Menaquinone biosynthesis, chorismate (+ polyprenyl-PP) => menaquinol (module M00116, partly present):
Step 1: Chorismate <=> Isochorismate. Reaction R01717. No gene is listed for this step.
Step 2: Isochorismate => 2-Succinyl-5-enolpyruvyl-6-hydroxy-3-cyclohexene-1-carboxylate. Isochorismate + 2-Oxoglutarate <=> 2-Succinyl-5-enolpyruvyl-6-hydroxy-3-cyclohexene-1-carboxylate + CO2 (R08165, EC 2.2.1.9). Catalysed by 2-succinyl-5-enolpyruvyl-6-hydroxy-3-cyclohexene-1-carboxylate synthase: ZPR_1715.
Step 3: 2-Succinyl-5-enolpyruvyl-6-hydroxy-3-cyclohexene-1-carboxylate => (1R,6R)-6-Hydroxy-2-succinylcyclohexa-2,4-diene-1-carboxylate. Reaction R08166. No gene is listed for this step.
Step 4: (1R,6R)-6-Hydroxy-2-succinylcyclohexa-2,4-diene-1-carboxylate => 2-Succinylbenzoate. 2-Succinylbenzoate + H2O <=> (1R,6R)-6-Hydroxy-2-succinylcyclohexa-2,4-diene-1-carboxylate (R04031, EC 4.2.1.113). Catalysed by o-succinylbenzoate synthase: ZPR_3063.
Step 5: 2-Succinylbenzoate => 2-Succinylbenzoyl-CoA. ATP + 2-Succinylbenzoate + CoA <=> AMP + Diphosphate + 2-Succinylbenzoyl-CoA (R04030, EC 6.2.1.26). Catalysed by o-succinylbenzoate---CoA ligase: ZPR_3061.
Step 6: 2-Succinylbenzoyl-CoA => 1,4-Dihydroxy-2-naphthoyl-CoA. 2-Succinylbenzoyl-CoA <=> 1,4-Dihydroxy-2-naphthoyl-CoA + H2O (R07263, EC 4.1.3.36). Catalysed by naphthoate synthase: ZPR_1722.
Step 7: 1,4-Dihydroxy-2-naphthoyl-CoA => 1,4-Dihydroxy-2-naphthoate. 1,4-Dihydroxy-2-naphthoyl-CoA + H2O <=> 1,4-Dihydroxy-2-naphthoate + CoA (R07262, EC 3.1.2.28). Catalysed by 1,4-dihydroxy-2-naphthoyl-CoA hydrolase: ZPR_1713.
Step 8: 1,4-Dihydroxy-2-naphthoate + all-trans-Polyprenyl diphosphate => Demethylmenaquinol. all-trans-Polyprenyl diphosphate + 1,4-Dihydroxy-2-naphthoate <=> Demethylmenaquinol + Diphosphate + CO2 (R10757, EC 2.5.1.74). Catalysed by 1,4-dihydroxy-2-naphthoate polyprenyltransferase: ZPR_3065.
Step 9: Demethylmenaquinol => Menaquinol. Demethylmenaquinol + S-Adenosyl-L-methionine <=> Menaquinol + S-Adenosyl-L-homocysteine (R09736, EC 2.1.1.163). Catalysed by demethylmenaquinone methyltransferase / 2-methoxy-6-polyprenyl-1,4-benzoquinol methylase: ZPR_0936.
